One subsystem of 1122979.3 (emmamglass/bacterialvaginosis_interactions), a genome-scale metabolic model of Prevotella amnii DSM 23384 = JCM 14753: 4 reactions and 8 genes.
The model file names no subsystems; reactions are grouped by the subsystem or pathway that their identifiers have in BiGG, VMH, KEGG or MetaCyc, so a group may be only a fragment of its pathway.
Gene identifiers with a prefix, such as pih:UB51_17015, appear to be sequence matches in KEGG and can belong to other species.

- Diglucosyl-diacylglycerol + Phosphatidylglycerol <-> Glycerophosphoglycoglycerolipid + 1,2-Diacyl-sn-glycerol in the cytosol. Phosphatidylglycerol:Membrane-Derived-Oligosaccharide-D-Glucose Glycerophosphotransferase (EC 2.7.8.20), encoded by pih:UB51_17015 or cbv:U729_856 or marm:YQ22_17110.
- UDP-glucose + 1,2-Diacyl-sn-glycerol <-> Glcbeta1->3acyl2Gro + UDP in the cytosol. UDPglucose:1,2-diacylglycerol 3-D-glucosyltransferase (EC 2.4.1.157, 2.4.1.336), encoded by pmm:PMM1659 or mpz:Marpi_0366.
- ATP + 1,2-Diacyl-sn-glycerol <-> 1,2-diacyl-sn-glycerol 3-phosphate + ADP + H+ in the cytosol. ATP:1,2-diacylglycerol 3-phosphotransferase (EC 2.7.1.107), encoded by pfus:ADJ77_02965.
- 2,3-Di-O-acyl-1-O-(6-O-alpha-D-galactosyl-beta-D-galactosyl)-D- glycerol + H2O <-> MGDG + alpha-D-Galactose in the cytosol. Digalactosyl-diacylglycerol galactohydrolase (EC 3.2.1.22), encoded by alq:C7Y71_002135 or bsca:BBSC_1866.

Genes: pih:UB51_17015, cbv:U729_856, marm:YQ22_17110, alq:C7Y71_002135, bsca:BBSC_1866, pmm:PMM1659, mpz:Marpi_0366, pfus:ADJ77_02965

Subsystem: Glycerolipid metabolism